One subsystem of Generic genome-scale metabolic model of Homo sapiens (QuantitativeBiology/ai-hackathon-humangem), a genome-scale metabolic model of Homo sapiens: 1652 reactions (part 2 of 2).

Boundary reactions, extracellular, leaves the system: OAA; phenylacetate; Phenyllactate; 3-phosphoserine; (9E)-tetradecenoic acid; 3-hydroxycinnamic acid; hippurate; benzoate; P-Cresol; P-Cresol Sulfate; Indoxyl Sulfate; normetanephrine; 16alpha-hydroxyestrone; retinal; maltotetraose; L-Prolinylglycine; dihydrobiopterin; tetrahydrobiopterin; Alanyl-Arginyl-Cysteine; Alanyl-Arginyl-Glycine; Alanyl-Asparaginyl-Leucine; Alanyl-Glycyl-Lysine; Alanyl-Histidyl-Alanine; Alanyl-Lysine-Threonine; Arginyl-Alanyl-Alanine; Arginyl-Alanine-Phenylalanine; Arginyl-Alanyl-Threonine; Arginyl-Arginine; Arginyl-Arginyl-Lysine; Arginyl-Arginyl-Metheonine; Arginyl-Cystinyl-Glycine; Arginyl-Cystinyl-Serine; Arginyl-Glutamyl-Glutamate; Arginyl-Glutamyl-Proline; Arginyl-Glycyl-Glycine; Arginyl-Histidyl-Threonine; Arginyl-Leucyl-Phenylalanine; Arginyl-Lysyl-Aspartate; Arginyl-Phenylalanine-Arginine; Arginyl-Prolyl-Methionine; Arginyl-Prolyl-Threonine; Arginyl-Seryl-Serine; Arginyl-Tyrosyl-Valine; Arginyl-Valyl-Cysteine; Arginyl-Valyl-Tryptophan; Asparaginyl-Asparaginyl-Arginine; Asparaginyl-Cysteinyl-Cysteine; Asparaginyl-Methionyl-Proline; Asparaginyl-Phenylalanyl-Aspartate; Asparaginyl-Phenylalanyl-Cysteine; Asparaginyl-Tyrosyl-Glycine; Asparaginyl-Tyrosyl-Phenylalanine; Asparaginyl-Tyrosyl-Threonine; Aspartyl-Alanyl-Arginine; Aspartyl-Asparaginyl-Glutamate; Aspartyl-Glutamate; Aspartyl-Glutamyl-Proline; Aspartyl-Glutamyl-Tryptophan; Aspartyl-Histidyl-Cysteine; Aspartyl-Histidyl-Proline; Aspartyl-Lysyl-Glutamate; Aspartyl-Lysyl-Histidine; Aspartyl-Methionyl-Aspartate; Aspartyl-Prolyl-Lysine; Aspartyl-Valyl-Asparagine; Cystyl-Asparaginyl-Methionine; Cystyl-Aspartyl-Phenylalanine; Cystyl-Cysteine; Cystyl-Glutaminyl-Methionine; Cystyl-Glutamyl-Histidine; Cystyl-Glutamyl-Tryptophan; Cystyl-Leucyl-Threonine; Cystyl-Seryl-Methionine; Cystyl-Tyrosyl-Asparagine; Glutaminyl-Asparaginyl-Glutamine; Glutaminyl-Histidyl-Histidine; Glutaminyl-Histidyl-Lysine; Glutaminyl-Lysyl-Lysine; Glutaminyl-Lysyl-Tryptophan; Glutaminyl-Prolyl-Glutamate; Glutaminyl-Tryptophanyl-Glutamate; Glutaminyl-Tyrosyl-Leucine; Glutamyl-Arginyl-Leucine; Glutamyl-Asparaginyl-Leucine; Glutamyl-Glutamate; Glutamyl-Isoleucyl-Lysine; Glutamyl-Leucine; Glutamyl-Methionine; Glutamyl-Methioninyl-Histidine; Glutamyl-Threonine; Glutamyl-Threonyl-Lysine; Glutamyl-Tryptophanyl-Alanine; Glycyl-Histidyl-Asparagine; Glycyl-Histidyl-Lysine; Glycyl-Lysyl-Cysteine; Glycyl-Lysyl-Phenylalanine; Glycyl-Tyrosyl-Lysine; Glycyl-Valyl-Histidine; Histidyl-Arginyl-Cysteine; Histidyl-Arginyl-Serine; Histidyl-Aspartate; Histidyl-Cystyl-Cysteine; Histidyl-Glutaminyl-Alanine; Histidyl-Glutamate; Histidyl-Glutamyl-Glutamine; Histidyl-Glycyl-Lysine; Histidyl-Histidyl-Lysine; Histidyl-Lysyl-Alanine; Histidyl-Lysyl-Glutamate; Histidyl-Lysyl-Isoleucine; Histidyl-Lysyl-Threonine; Histidyl-Lysyl-Valine; Histidyl-Methionine; Histidyl-Methionyl-Glutamine; Histidyl-Phenylalanyl-Arginine; Histidyl-Prolyl-Lysine; Histidyl-Tryptophanyl-Histidine; Isoleucyl-Arginyl-Isoleucine; Isoleucyl-Asparaginyl-Histidine; Isolecyl-Aspartate; Isolecyl-Glutaminyl-Glutamate; Isolecyl-Glycyl-Arginine; Isolecyl-Prolyl-Lysine; Isolecyl-Seryl-Arginine; Isolecyl-Tryptophanyl-Tyrosine; Leucyl-Alanyl-Arginine; Leucyl-Asparaginyl-Aspartate; Leucyl-Aspartyl-Lysine; Leucyl-Leucyl-Tryptophan; Leucyl-Proline; Leucyl-Prolyl-Arginine; Leucyl-Seryl-Tryptophan; Leucyl-Tryptophan; Leucyl-Tryptophanyl-Arginine; Leucyl-Tyrosyl-Tyrosine; Leucyl-Valine; Lysyl-Arginyl-Leucine; Lysyl-Cysteinyl-Histidine; Lysyl-Glutaminyl-Phenylalanine; Lysyl-Glutamyl-Glutamate; Lysyl-Lysyl-Lysine; Lysyl-Phenylalanyl-Isoleucine; Lysyl-Tryptophanyl-Arginine; Lysyl-Tyrosyl-Isoleucine; Lysyl-Valyl-Phenylalanine; Lysyl-Valyl-Tryptophan; Methionyl-Arginyl-Leucine; Methionyl-Asparaginyl-Tyrosine; Methionyl-Glutaminyl-Tyrosine; Methionyl-Glycyl-Arginine.
Boundary reactions, extracellular, leaves the system: Methionyl-Histidyl-Lysine; Methionyl-Methionyl-Isoleucine; Methionyl-Phenylalanyl-Arginine; Methionyl-Tryptophanyl-Phenylalanine; Phenylalanyl-Asparaginyl-Methionine; Phenylalanyl-Aspartate; Phenylalanyl-Glutaminyl-Phenylalanine; Phenylalanyl-Leucine; Phenylalanyl-Leucyl-Aspartate; Phenylalanyl-Leucyl-Histidine; Phenylalanyl-Lysyl-Alanine; Phenylalanyl-Lysyl-Proline; Phenylalanyl-Phenylalanine; Phenylalanyl-Phenylalaninyl-Asparagine; Phenylalanyl-Phenylalaninyl-Threonine; Phenylalanyl-Prolyl-Arginine; Phenylalanyl-Seryl-Tryptophan; Phenylalanyl-Threonyl-Lysine; Phenylalanyl-Tryptophanyl-Leucine; Phenylalanyl-Tyrosine; Phenylalanyl-Tyrosinyl-Glutamine; Phenylalanyl-Tyrosinyl-Lysine; Prolyl-Arginyl-Aspartate; Prolyl-Arginyl-Cysteine; Prolyl-Asparaginyl-Cysteine; Prolyl-Cysteine; Prolyl-Glutaminyl-Proline; Prolyl-Glutamatsyl-Lysine; Prolyl-Histidine; Prolyl-Histidyl-Tyrosine; Prolyl-Leucyl-Arginine; Prolyl-Lysyl-Proline; Prolyl-Phenylalanine; Prolyl-Prolyl-Arginine; Prolyl-Prolyl-Proline; Prolyl-Tryptophanyl-Lysine; Prolyl-Tryptophanyl-Threonine; Prolyl-Valyl-Glutamine; Seryl-Arginyl-Alanine; Seryl-Arginyl-Tryptophan; Seryl-Cysteinyl-Arginine; Seryl-Glycyl-Glutamate; Seryl-Lysyl-Histidine; Seryl-Phenylalanyl-Lysine; Seryl-Tryptophanyl-Histidine; Threonyl-Arginyl-Tyrosine; Threonyl-Asparaginyl-Tyrosine; Threonyl-Glutaminyl-Glutamate; Threonyl-Glutaminyl-Tyrosine; Threonyl-Histidinyl-Histidine; Threonyl-Isoleucyl-Arginine; Threonyl-Methionyl-Arginine; Threonyl-Phenylalanyl-Arginine; Threonyl-Seryl-Arginine; Threonyl-Threonyl-Arginine; Threonyl-Tyrosyl-Methionine; Tryptophanyl-Alanyl-Proline; Tryptophanyl-Arginyl-Alanine; Tryptophanyl-Aspartyl-Aspartate; Tryptophanyl-Glutaminyl-Glutamine; Tryptophanyl-Glutamyl-Glycine; Tryptophanyl-Glutamyl-Leucine; Tryptophanyl-Glutamyl-Proline; Tryptophanyl-Glutamyl-Tyrosine; Tryptophanyl-Glycyl-Leucine; Tryptophanyl-Glycyl-Phenylalanine; Tryptophanyl-Glycyl-Valine; Tryptophanyl-Histidyl-Methionine; Tryptophanyl-Isoleucyl-Lysine; Tryptophanyl-Isoleucyl-Tryptophan; Tryptophanyl-Leucyl-Valine; Tryptophanyl-Lysine; Tryptophanyl-Methionyl-Arginine; Tryptophanyl-Methionyl-Valine; Tryptophanyl-Phenylalanine; Tryptophanyl-Prolyl-Glycine; Tryptophanyl-Prolyl-Leucine; Tryptophanyl-Prolyl-Valine; Tryptophanyl-Seryl-Tyrosine; Tryptophanyl-Threonyl-Glutamate; Tryptophanyl-Threonyl-Isoleucine; Tryptophanyl-Threonyl-Tyrosine; Tryptophanyl-Tyrosyl-Glutamine; Tryptophanyl-Tyrosyl-Tyrosine; Tryptophanyl-Valyl-Aspartate; Tyrosyl-Alanine; Tyrosyl-Alaninyl-Phenylalanine; Tyrosyl-Arginyl-Glutamate; Tyrosyl-Arginyl-Serine; Tyrosyl-Aspartyl-Arginine; Tyrosyl-Cysteinyl-Glycine; Tyrosyl-Cysteinyl-Threonine; Tyrosyl-Glutamate; Tyrosyl-Leucyl-Arginine; Tyrosyl-Phenylalanyl-Tyrosine; Tyrosyl-Threonine; Tyrosyl-Tryptophanyl-Phenylalanine; Tyrosyl-Tyrosine; Tyrosyl-Valyl-Methionine; Valyl-Arginyl-Glycine; Valyl-Histidyl-Asparagine; Valyl-Leucyl-Phenylalanine; Valyl-Lysyl-Tyrosine; Valyl-Phenylalanyl-Arginine; Valyl-Prolyl-Tryptophan; Valyl-Seryl-Arginine; Valyl-Tryptophanyl-Phenylalanine; Valyl-Tryptophanyl-Valine; Valyl-Valine; Tryptophanyl-Glycyl-Aspartate; SM pool; L-Homocystine; core 4; F1alpha; D-Galactosamine; glcnac-alpha-1,4-core 1; Menaquinone-10; Menaquinone-11; Menaquinone-7; Menaquinone-9; de-Fuc form of PA6 (wo peptide linkage); lipoamide; N-acetylgalactosamine; N-acetylneuraminate; creatine-phosphate; cis-aconitate; azelaic acid; phosphatidate-LD-TAG pool; O-methylhippurate; glycogenin G4G4; 3alpha,7alpha-dihydroxy-5beta-cholestanate; 3alpha,7alpha,12alpha-trihydroxy-5beta-cholestanate; 5beta-cholestane-3alpha,7alpha,26-triol; 7alpha-hydroxycholest-4-en-3-one; 7alpha,12alpha-dihydroxycholest-4-en-3-one; 7-Ketolithocholate; 2-oxobutyrate; Glutarate; D-gluconic acid; fumarate; Glycylleucine; Glycyl-Phenylalanine; Glycylproline; malate; PPi; indoleacetate; NH4+; galactitol; D-glucarate; glucuronate.
Boundary reactions, extracellular, leaves the system: maltohexaose; putrescine; spermidine; xanthine; 4-hydroxybenzoate; 3,4-dihydroxyphenylacetate; Menaquinone-8; Indole; Methanethiol; phenylpyruvate; tyramine; 2-hydroxyphenylacetate; lanosterol; vanillylmandelate; glyoxalate; 2-methylbutyrylglycine; 3-methylcrotonoylglycine; isovalerylglycine; N-Acetyl-Tyrosine; Succinylacetone; Vanil-Lactate; N-Acetylvanilalanine; 2-Hydroxy-3-Methyl-Valerate; 2-Hydroxy-Isovalerate; 2-Methyl-3-Hydroxy-Butyrate; 2-Methyl-3-Hydroxy-Valerate; 3-Hydroxy-3-Methyl-Glutarate; 3-Methyl-Glutaconate; 3-Methyl-Glutarate; Propionyl-Glycine; Mevalonate-Lactone; Tiglyl Glycine; 3-Hydroxy-Glutarate; Glutaconate; 3-Hydroxy-Adipate; 3-hydroxy-sebacic acid; 3-hydoxy-suberic acid; 5-hydroxyhexanoic acid; 7-Hydroxy-Octanoate; ethylmalonic acid; Hexanoyl-Glycine; Methyl-Succinate; Suberyl-Glycine; 4-Hydroxy-Butyrate; 2-Hydroxy-Isocaproate; (S)-2-hydroxyglutarate; 7Z,10Z-hexadecadienoic acid; (Z,Z,Z)-7,10,13-hexadecatrienoic acid; trans-delta-2-heptadecanoic acid; trans,cis,cis-2,11,14-eicosatrienoic acid; 5,8,11,14,17-eicosapentenoic acid; isobutyrylglycine; N-acetyl-L-cysteine; 4-coumarate; succinate semialdehyde; 15(R)-HEPE; ecgonine-methyl ester; 12-hydroxy-arachidonate; 18-hydroxy-arachidonate; squalene; 5-guanidino-2-oxopentanoate; 4-androstene-3,17-dione; dehydroepiandrosterone; 16alpha-hydroxydehydroepiandrosterone; 5alpha-androstane-3,17-dione; 5alpha-androstane-3alpha,17beta-diol; estrone; 2-hydroxyestrone; 2-hydroxyestradiol-17beta; 2-methoxyestrone; 2-methoxyestradiol-17beta; 21-hydroxyallopregnanolone; 11-deoxycortisol; 11-deoxycorticosterone; pregnenolone; allopregnanolone; 17alpha-hydroxyprogesterone; 17alpha-hydroxypregnenolone; 5alpha-pregnane-3,20-dione; cholesterol-ester-palm; pregnenolone sulfate; 17alpha-hydroxypregnenolone sulfate; 24-hydroxycholesterol; 26-hydroxycholesterol; 25-hydroxycholesterol; desmosterol; cholesterol-sulfate; 3-iodo-L-tyrosine; 3,5-diiodo-L-tyrosine; 13-cis-retinoate; 9-cis-retinoate; 2,5-dihydroxybenzoate; 3,4-dihydroxymandelate; formyl-N-acetyl-5-methoxykynurenamine; peroxynitrite; (18R)-HEPE; 5(S)-HEPE; 5,15-DiHETE; 15-deoxy-prostaglandin J2; 11-dehydro-thromboxane B2; 4-hydroxy-2-nonenal; homocysteine-thiolactone; gamma-glutamyl-cysteine; N8-acetylspermidine; 5-methoxytryptophol; melatonin; 6-hydroxymelatonin; tryptamine; picolinic acid; N-methylsalsolinol; salsolinol; uroporphyrin I; N-methylhistamine; porphobilinogen; 1,3-diaminopropane; methylamine; propane-1,2-diol; S-adenosylmethioninamine; L-xylulose; D-xylulose; malonic-dialdehyde; sphingosine; hexadecenoylcarnitine(9); imidazole-4-acetate; 5-hydroxytryptophol; 5,10-methylene-THF; protoporphyrin; aminoacetone; quinonoid dihydrobiopterin; sphinganine; selenomethionine; N1-acetylspermidine; calcitriol; (2S)-pristanic acid; 12,13-hydroxyoctadec-9(z)-enoate; 9,10-hydroxyoctadec-12(Z)-enoate; fructose-1,6-bisphosphate; cocaine; 5-amino-2-oxopentanoic acid; Very Low Density Lipoprotein; Intermediate Density Lipoprotein; Low Density Lipoprotein; High Density Lipoprotein; apoB100; apoC1; apoC2; apoC3; apoE; Dopamine 4-O-Sulphate; Dopamine-4-O-Glucuronide.
Boundary reactions, extracellular, leaves the system: Dopamine-3-O-Glucuronide; 5-S-glutathionyl-aminochrome reduced; 5-S-Cysteinyldopamine; 5-S-glutathionyl-dopamine; 6,7-dihydroxy-1,2,3,4-tetrahydroisoquinoline; 1,2-dehydrosalsolinol; GD3; glucosylceramide pool; GM3; CMP-N-acetylneuraminate; GD2; GD1a; 3,4-Dihydroxyphenylethanol; PI pool; 12(S)-HHT; 5-S-glutathionyl-L-dopa; 5-S-Cysteinylglycine Dopa; 5-S-cysteinyldopa; GA1; GM1alpha; GM2alpha; Ganglioside Gm1; GM1b; GD1b; GT1b; NADH; 12-dehydrocholic acid; 3-dehydrochenodeoxycholic acid; 3-dehydrocholic acid; 3-dehydro-Deoxycholate; 3-dehydro-Lithocholate; 7-dehydrochenodeoxycholic acid; 7-dehydrocholic acid; Cholic acid-24glucuronide, CA-24G; Cholic acid 3-sulfate; Chenodeoxycholic acid-24glucuronide, CDCA-24G; Chenodeoxycholic acid-3glucuronide, CDCA-3G; Coprostanol; Deoxycholic acid-24glucuronide, CDA-24G; Deoxycholic acid-3glucuronide, CDA-3G; Deoxycholic acid 3-sulfate; Glycocholic acid 3-sulfate; Glycochenodeoxycholic acid 3-sulfate; Glycodeoxycholic acid 3-sulfate; Glycoursodeoxycholic acid 3-sulfate; Hyocholic acid-24glucuronide, HCA-24G; Hyocholic acid-6glucuronide, HCA-6G; Hyodeoxycholic acid-24glucuronide, HDCA-24G; Hyodeoxycholic acid-6glucuronide, HDCA-6G; isochenodeoxycholic acid; isocholic acid; Lithocholic acid-24glucuronide, CDCA-24G; Lithocholic acid-3glucuronide, CDCA-3G; Lithocholic acid 3-sulfate; Taurocholic acid 3-sulfate; Taurochenodeoxycholic acid 3-sulfate; Taurodeoxycholic acid 3-sulfate; Tauroursodeoxycholic acid 3-sulfate; ursocholic acid; Ursodeoxycholic acid 3-sulfate; 12-HT or M-VI, 12-hydroxy tacrolimus; 13,31-O-Didesmethyl-tacrolimus; 13-O-desmethyl tacrolimus, 13-DMT or M-I; 1,4-Dihydroxy-midazolam; 13,15-O-didesmethyl tacrolimus; 15,31-O-Didesmethyl-tacrolimus; 15-DMT or M-III, 15-O-desmethyl tacrolimus; 1-hydroxy S-ibuprofen; 1-hydroxy S-ibuprofen-glucuronide; 1'-OH-midazolam-glucuronide; 1'-OH-midazolam; 2-hydroxy-atorvastatin-acid / ortho-hydroxy-atorvastatin acid; 2-hydroxy-atorvastatin-acyl-glucuronide; 2-hydroxy-atorvastatin-lactone / ortho-hydroxy-atorvastatin lactone; 2-hydroxy-atorvastatin-lactone-glucuronide; 2-hydroxy-R-ibuprofen; 2-hydroxy-S-ibuprofen; 2-hydroxy S-ibuprofen-glucuronide; 31-DMT or M-II, 31-O-desmethyl tacrolimus; 3'-alpha,5'beta-dihydroxy-pravastatin / 3'-alpha5'beta6'beta-trihydroxy pravastatin; 3',5'-dihydrodiol-simvastatin-lactone form; 3-hydroxy R-ibuprofen; 3-hydroxy S-ibuprofen; 3-hydroxy S-ibuprofen-glucuronide; 3''-hydroxy-lovastatin acid form; 3'-S-hydroxy-pravastatin; 3'-S-hydroxy-pravastatin-tetranor; 3'-hydroxy-simvastatin-acid form; 3-alpha-iso-pravastatin; 3-hydroxy-acetaminophen; 4-beta-OH-gliclazide; 4-hydroxy-atorvastatin-acid / para-hydroxy-atorvastatin acid; 4-hydroxy-atorvastatin-lactone / para-hydroxy-atorvastatin lactone; 4-OH-midazolam-glucuronide; 4-OH-midazolam; 3-keto-5,6,-dihydroxy-pravastatin; 5,6-epoxy-3-alpha-iso-pravastatin; 5-hydroxy-fluvastatin; 5-hydroxy-fluvastatin-glucuronide; 6-alpha-OH-gliclazide; 6-beta-OH-gliclazide; 6-beta-OH-gliclazide-glucuronide; 6'-beta-carboxy-simvastatin-acid form; 6-epipravastatin; 6'-beta-hydroxy-lovastatin lactone form; 6'-beta-hydroxy-methyl-simvastatin-acid form; 6'-beta-hydroxy simvastatin acid; 6'-exomethylene-lovastatin-acid form; 6'-exomethylene-lovastatin lactone form; 6-hydroxy-fluvastatin; 6-hydroxy-fluvastatin-glucuronide; 7-alpha-OH-gliclazide; 7-beta-OH-gliclazide; 7-beta-OH-gliclazide-glucuronide; 7-hydroxy-3-alpha-iso-pravastatin; acetaminophen/paracetamol; Acetaminophen glucuronide; acetaminophen-glutathione-conjugate; allopurinol; AM19 (cyclosporine); AM1A4N (cyclosporine); AM1Ac (cyclosporine); AM1A (cyclosporine); AM1AL (cyclosporine); AM1c4N9 (cyclosporine); AM1c9 (cyclosporine); AM1c (cyclosporine); AM1c-glucuronide (cyclosporine); AM1 (cyclosporine); AM4N9 (cyclosporine); AM4N (cyclosporine); AM9 (cyclosporine); atorvastatin-acid; atorvastatin-lactone; R-carboxy ibuprofen; S-carboxy ibuprofen; S-carboxy ibuprofen glucuronide; carboxy-gliclazide; cerivastatin; cerivastatin-M1; cerivastatin-M23; cerivastatin-M24; cyclosporine; cyclosporine-sulphate; cysteine-conjugate-acetaminophen; deoxy-fluvastatin-dinor; N-desisopropyl-fluvastatin; dehydro-gliclazide; desacyl dehydro-pravastatin; 31-O-Desmethyl,19-Hydroxy,37, 39-Epoxy-tacrolimus.
Boundary reactions, extracellular, leaves the system: fluvastatin; des-isopropyl-dihydro-fluvastatin-tetranor; des-isopropyl-dihydro-fluvastatin-tetranor-glucuronide; glucuronide-conjugate of 3-methoxy-acetaminophen; Gliclazide; glucuronide-thiomethyl-acetaminophen conjugate; ibuprofen-R; ibuprofen-S; ibuprofen acyl glucuronide; 3'-hydroxy-iso-delta-4',5'-hydroxy acid form of lovastatin; Losartan-E3174/ losartan-M6; Losartan; Losartan-N1-glucuronide; Losartan-M1; Losartan-M2; Losartan-M4 (glucuronide derivative); Losartan-M5; Losartan-N2-glucuronide / Losartan-M7; lovastatin lactone form; Midazolam; Midazolam-glucuronide; acetaminophen-mercapturate-conjugate/N-acetyl-cysteine-acetaminophen; Methyl-hydroxy-gliclazide; N-desmethyl-rosuvastatin; acid metabolite of nifedipine; lactone form of nifedipine; Nitropyridine metabolite of nifedipine; hydroxy metabolite of nifedipine; oxypurinol; oxypurinol-1-riboside; oxypurinol-7-riboside; des-isoproylpropionic-acid-fluvastatin; pitavastatin; pitavastatin-lactone; pitavastatin-M3; pravastatin; pravastatin glucuronide; rosuvastatin; rosuvastatin-5S-lactone; sulphate-conjugate-3-methoxy-acetaminophen; simvastatin lactone form; simvastatin dihydroxy acid form; sulphate-conjugate of thiomethyl-acetaminophen; sulphate-conjugate-acetaminophen; Tacrolimus; taurine conjugate of S-ibuprofen; threo-isomer of fluvastain; trans-lactone-fluvastatin; Torasemide; Torasemide-M1; Torasemide-M3; Torasemide-M5; triol metabolite of pravastatin; thiomethyl-sulphoxide-acetaminophen-glucuronide; thiomethyl-sulphoxide-acetaminophen-sulphate; 1-alpha,25-dihydroxyvitamin D2; 2-arachidonoylglycerol; TAG-chylomicron pool; 1,2-diacylglycerol-chylomicron pool; fatty acid-chylomicron pool; 1-acylglycerol-chylomicron pool; 1,2-diacylglycerol-VLDL pool; fatty acid-VLDL pool; 1-acylglycerol-VLDL pool; fatty acid-uptake pool; (10Z)-heptadecenoic acid; (11Z,14Z,17Z)-eicosatrienoic acid; (13Z)-eicosenoic acid; (13Z)-octadecenoic acid; (13Z,16Z)-docosadienoic acid; (7Z)-octadecenoic acid; (7Z)-tetradecenoic acid; 10,13,16,19-docosatetraenoic acid; (10Z,13Z,16Z)-docosatrienoic acid; 12,15,18,21-tetracosatetraenoic acid; 13,16,19-docosatrienoic acid; 7-palmitoleic acid; 8,11-eicosadienoic acid; 9-eicosenoic acid; 9-heptadecylenic acid; cis-cetoleic acid; heneicosanoic acid; mead acid; nonadecylic acid; physeteric acid; tricosanoic acid; tridecylic acid; ximenic acid; bile-PC pool; retinyl palmitate; Li+; guanidine; metformin; quinidine; cimetidine; (2R)-pristanic acid; 1,2-D-glucosyl-5-D-(galactosyloxy)-L-lysine-procollagen; (S)-dihydroorotate; (R)-2-hydroxyglutarate.
Boundary reactions, extracellular, both ways: palmitate; stearate; oleate; glucose; linoleate; linolenate; histidine; isoleucine; leucine; lysine; methionine; phenylalanine; threonine; tryptophan; valine; H2O; O2; glutamine; tyrosine; arginine; glycine; serine; Pi; sulfate; Fe2+; Na+; HCO3-; zinc; K+; Ca2+; choline; ethanolamine; Fe3+; biotin; riboflavin; pyridoxine; pantothenate; folate; chloride; alpha-tocopherol; gamma-tocopherol; thiamin; lipoic acid; aquacob(III)alamin; cholesterol; L-carnitine; cortisol; inositol; cystine; nicotinamide; retinoate; Mg2+; Cu2+.

Subsystem: Exchange/demand reactions